A KEGG organism pathway
Organism: Laccaria bicolor (Eukaryotes > Fungi > Basidiomycetes > Agaricomycetes)
The steps and any description are KEGG's general ones. This genome's genes are matched to them by orthology.

## Reactions
Benzoate => 4-Hydroxybenzoate. Benzoate + [Reduced NADPH---hemoprotein reductase] + Oxygen <=> 4-Hydroxybenzoate + [Oxidized NADPH---hemoprotein reductase] + H2O (R01295, EC 1.14.14.92). Catalysed by benzoate 4-monooxygenase: LACBIDRAFT_291185.
epsilon-Caprolactone => 6-Hydroxyhexanoic acid. epsilon-Caprolactone + H2O <=> 6-Hydroxyhexanoic acid (R03751, EC 3.1.1.17). Catalysed by gluconolactonase: LACBIDRAFT_248522.
1-Hydroxymethylnaphthalene => 1-Naphthaldehyde. 1-Hydroxymethylnaphthalene + NAD+ <=> 1-Naphthaldehyde + NADH + H+ (R06917, EC 1.1.1.1). Catalysed by S-(hydroxymethyl)glutathione dehydrogenase / alcohol dehydrogenase: LACBIDRAFT_292173; alcohol dehydrogenase, propanol-preferring: LACBIDRAFT_179500, LACBIDRAFT_324584.
(2-Naphthyl)methanol => 2-Naphthaldehyde. (2-Naphthyl)methanol + NAD+ <=> 2-Naphthaldehyde + NADH + H+ (R06927, EC 1.1.1.1). Catalysed by S-(hydroxymethyl)glutathione dehydrogenase / alcohol dehydrogenase: LACBIDRAFT_292173; alcohol dehydrogenase, propanol-preferring: LACBIDRAFT_179500, LACBIDRAFT_324584.

This pathway is Degradation of aromatic compounds - Laccaria bicolor.
KEGG pathway lbc01220
Class: Pathway map
